Glycolysis / Gluconeogenesis in Latilactobacillus curvatus
Subsystem of Latilactobacillus_curvatus_ELA214388_testmultiplegenomes (TheMEMOLab/SalmonMicrobialGenomeAtlas_SMGA), a genome-scale metabolic model of Latilactobacillus curvatus. It holds 15 reactions and 26 genes.
The model file names no subsystems; reactions are grouped by the subsystem or pathway that their identifiers have in BiGG, VMH, KEGG or MetaCyc, so a group may be only a fragment of its pathway.

1. 2 phospho D glycerate hydro lyase phosphoenolpyruvate forming, EC 4.2.1.11
   D-Glycerate 2-phosphate ⇌ H2O + Phosphoenolpyruvate  (cytosol)
   Genes: Latilactobacillus_curvatus_ELA214388__testmultiplegenomes.RAST.CDS.1049

2. ATP pyruvate 2 O phosphotransferase, EC 2.7.1.40
   ADP + H+ + Phosphoenolpyruvate → ATP + Pyruvate  (cytosol)
   Genes: Latilactobacillus_curvatus_ELA214388__testmultiplegenomes.RAST.CDS.780

3. pyruvate thiamin diphosphate acetaldehydetransferase decarboxylating, EC 1.2.4.1, 2.2.1.6, 4.1.1.1
   H+ + Pyruvate + Thiamine diphosphate → Hydroxy ethyl Thiamin diphosphate + CO2  (cytosol)
   Genes: Latilactobacillus_curvatus_ELA214388__testmultiplegenomes.RAST.CDS.733 or (Latilactobacillus_curvatus_ELA214388__testmultiplegenomes.RAST.CDS.836 and Latilactobacillus_curvatus_ELA214388__testmultiplegenomes.RAST.CDS.837)

4. R03270, EC 1.2.4.1
   Hydroxy ethyl Thiamin diphosphate + Lipoamide → Thiamine diphosphate + S-Acetyldihydrolipoamide  (cytosol)
   Genes: Latilactobacillus_curvatus_ELA214388__testmultiplegenomes.RAST.CDS.837 and Latilactobacillus_curvatus_ELA214388__testmultiplegenomes.RAST.CDS.836

5. acetyl CoA enzyme N6 dihydrolipoyllysine S acetyltransferase, EC 2.3.1.12
   CoA + S-Acetyldihydrolipoamide → Acetyl-CoA + Dihydrolipoamide  (cytosol)
   Genes: Latilactobacillus_curvatus_ELA214388__testmultiplegenomes.RAST.CDS.835

6. S Lactate NAD plus oxidoreductase, EC 1.1.1.27
   NAD+ + L-Lactate ⇌ H+ + Pyruvate + NADH  (cytosol)
   Genes: Latilactobacillus_curvatus_ELA214388__testmultiplegenomes.RAST.CDS.2068

7. ethanol NAD plus oxidoreductase, EC 1.1.1.1, 1.1.1.71
   NAD+ + Ethanol ⇌ H+ + NADH + Acetaldehyde  (cytosol)
   Genes: Latilactobacillus_curvatus_ELA214388__testmultiplegenomes.RAST.CDS.671 or Latilactobacillus_curvatus_ELA214388__testmultiplegenomes.RAST.CDS.1150 or Latilactobacillus_curvatus_ELA214388__testmultiplegenomes.RAST.CDS.1326

8. D glyceraldehyde 3 phosphate aldose ketose isomerase, EC 5.3.1.1
   Glyceraldehyde 3-phosphate ⇌ Dihydroxyacetone phosphate  (cytosol)
   Genes: Latilactobacillus_curvatus_ELA214388__testmultiplegenomes.RAST.CDS.1050

9. D glyceraldehyde 3 phosphate NAD plus oxidoreductase phosphorylating, EC 1.2.1.12, 1.2.1.59
   Phosphate + NAD+ + Glyceraldehyde 3-phosphate ⇌ H+ + NADH + 3-Phospho-D-glyceroyl phosphate  (cytosol)
   Genes: Latilactobacillus_curvatus_ELA214388__testmultiplegenomes.RAST.CDS.1052

10. ATP 3 phospho D glycerate 1 phosphotransferase, EC 2.7.2.3
   ATP + 3-Phospho-D-glycerate ⇌ ADP + 3-Phospho-D-glyceroyl phosphate  (cytosol)
   Genes: Latilactobacillus_curvatus_ELA214388__testmultiplegenomes.RAST.CDS.1051

11. 2 Phospho D glycerate 2 3 phosphomutase, EC 5.4.2.1, 5.4.2.11, 5.4.2.12
   D-Glycerate 2-phosphate ⇌ 3-Phospho-D-glycerate  (cytosol)
   Genes: Latilactobacillus_curvatus_ELA214388__testmultiplegenomes.RAST.CDS.1625 or Latilactobacillus_curvatus_ELA214388__testmultiplegenomes.RAST.CDS.1484

12. D glucose 1 epimerase, EC 5.1.3.3
   D-Glucose ⇌ glc_bD  (cytosol)
   Genes: Latilactobacillus_curvatus_ELA214388__testmultiplegenomes.RAST.CDS.1837 or Latilactobacillus_curvatus_ELA214388__testmultiplegenomes.RAST.CDS.877

13. Arbutin 6 phosphate glucohydrolase, EC 3.2.1.86
   H2O + Arbutin 6-phosphate → Beta D glucose 6 phosphate + Hydroquinone  (cytosol)
   Genes: Latilactobacillus_curvatus_ELA214388__testmultiplegenomes.RAST.CDS.1913 or Latilactobacillus_curvatus_ELA214388__testmultiplegenomes.RAST.CDS.1944 or Latilactobacillus_curvatus_ELA214388__testmultiplegenomes.RAST.CDS.1943 or Latilactobacillus_curvatus_ELA214388__testmultiplegenomes.RAST.CDS.1857 or Latilactobacillus_curvatus_ELA214388__testmultiplegenomes.RAST.CDS.1948 or Latilactobacillus_curvatus_ELA214388__testmultiplegenomes.RAST.CDS.77 or Latilactobacillus_curvatus_ELA214388__testmultiplegenomes.RAST.CDS.367 or Latilactobacillus_curvatus_ELA214388__testmultiplegenomes.RAST.CDS.1942

14. beta D Glucose 6 phosphate ketol isomerase, EC 5.3.1.9
   Beta D glucose 6 phosphate ⇌ D-Fructose 6-phosphate  (cytosol)
   Genes: Latilactobacillus_curvatus_ELA214388__testmultiplegenomes.RAST.CDS.420

15. Salicin 6 phosphate glucohydrolase, EC 3.2.1.86
   H2O + salc6p → Beta D glucose 6 phosphate + 2 Hydroxymethyl phenol  (cytosol)
   Genes: Latilactobacillus_curvatus_ELA214388__testmultiplegenomes.RAST.CDS.1942 or Latilactobacillus_curvatus_ELA214388__testmultiplegenomes.RAST.CDS.77 or Latilactobacillus_curvatus_ELA214388__testmultiplegenomes.RAST.CDS.367 or Latilactobacillus_curvatus_ELA214388__testmultiplegenomes.RAST.CDS.1857 or Latilactobacillus_curvatus_ELA214388__testmultiplegenomes.RAST.CDS.1948 or Latilactobacillus_curvatus_ELA214388__testmultiplegenomes.RAST.CDS.1943 or Latilactobacillus_curvatus_ELA214388__testmultiplegenomes.RAST.CDS.1944 or Latilactobacillus_curvatus_ELA214388__testmultiplegenomes.RAST.CDS.1913